One subsystem of Nostoc-punctiforme (paromita98/RECONSTRUCTION-OF-GENOME-SCALE-METABOLIC-MODEL), a genome-scale metabolic model of Nostoc punctiforme: 3 reactions and 2 genes.

1. L-Serine:pyruvate aminotransferase, EC 2.6.1.51
   Pyruvate + L-Serine <=> L-Alanine + Hydroxypyruvate  (cytosol)
   Genes: NC_010628_1_5222692_5223831
   KEGG R00585; MetaNetX MNXR104504

2. L-Serine:glyoxylate aminotransferase, EC 2.6.1.45
   Glyoxalate + L-Serine <=> Glycine + Hydroxypyruvate  (cytosol)
   Genes: NC_010628_1_5222683_5223780
   KEGG R00588; MetaNetX MNXR104361

3. D-Glycerate:NAD+ 2-oxidoreductase, EC 1.1.1.26
   NAD + Glycerate <=> H+ + NADH + Hydroxypyruvate  (cytosol)
   KEGG R01388; MetaNetX MNXR100325

Subsystem: L-serine biosynthesis II